Carbon fixation pathways in prokaryotes in Burkholderia phymatum (strain DSM 17167 / STM815)
Subsystem of Path2Models BMID000000141710, a genome-scale metabolic model of Burkholderia phymatum (strain DSM 17167 / STM815). It holds 35 reactions and 150 genes.
The model assigns no subsystems; reactions are grouped by the KEGG pathway of their KEGG reaction, so a group may be only a fragment of its pathway. Arrows are two-way because the pipeline did not curate directions.

1. Succinate:CoA ligase (ADP-forming), EC 6.2.1.4, 6.2.1.5
   ADP + phosphate + succinyl-CoA(5-) ⇌ CoA + succinate(2-) + ATP  (intracellular)
   Genes: Bphy_0443 or Bphy_0444 or Bphy_4692 or Bphy_4693

2. Succinate:(acceptor) oxidoreductase, EC 1.3.5.1, 1.3.99.1
   H(+) + succinate(2-) + FAD ⇌ H(+) + FADH2 + fumarate(2-)  (intracellular)
   Genes: Bphy_4361 or Bphy_4362 or Bphy_4363 or Bphy_4364 or Bphy_5586 or Bphy_5587 or Bphy_5588 or Bphy_5589

3. (S)-malate hydro-lyase (fumarate-forming), EC 4.2.1.2
   H2O + fumarate(2-) ⇌ (S)-malate  (intracellular)
   Genes: Bphy_0795 or Bphy_1941 or MetaCyc_GI4Z_809_MONOMER

4. (S)-malate:NAD+ oxidoreductase, EC 1.1.1.299, 1.1.1.37, 1.1.1.38
   H(+) + NADH(2-) + oxaloacetate ⇌ NAD(+) + (S)-malate  (intracellular)
   Genes: Bphy_4358 or MetaCyc_GI4Z_1345_MONOMER

5. succinyl-CoA:malate CoA-transferase, EC 2.8.3.-
   succinyl-CoA(5-) + (S)-malate ⇌ (S)-malyl-CoA + succinate(2-)  (intracellular)
   Genes: Bphy_5926 or Bphy_5927 or Bphy_0443 or Bphy_0444 or Bphy_4692 or Bphy_4693

6. (3S)-3-carboxy-3-hydroxypropanoyl-CoA glyoxylate-lyase (acetyl-CoA-forming), EC 4.1.3.24
   acetyl-CoA(4-) + glyoxylate ⇌ (S)-malyl-CoA  (intracellular)
   Genes: Bphy_5924

7. (S)-3-Hydroxybutanoyl-CoA:NAD+ oxidoreductase, EC 1.1.1.157, 1.1.1.211, 1.1.1.35
   H(+) + NADH(2-) + acetoacetyl-CoA(4-) ⇌ (S)-3-hydroxybutanoyl-CoA(4-) + NAD(+)  (intracellular)
   Genes: Bphy_0386 or Bphy_1028 or Bphy_7224 or Bphy_1983 or Bphy_3284 or Bphy_5650

8. (S)-3-Hydroxybutanoyl-CoA hydro-lyase, EC 4.2.1.-, 4.2.1.116, 4.2.1.17, 4.2.1.55
   H2O + crotonoyl-CoA(4-) ⇌ (S)-3-hydroxybutanoyl-CoA(4-)  (intracellular)
   Genes: Bphy_0198 or Bphy_2431 or Bphy_2688 or MetaCyc_GI4Z_6494_MONOMER or MetaCyc_GI4Z_6747_MONOMER or MetaCyc_GI4Z_7143_MONOMER or MetaCyc_GI4Z_3248_MONOMER or MetaCyc_GI4Z_3629_MONOMER or MetaCyc_GI4Z_4145_MONOMER or MetaCyc_GI4Z_4915_MONOMER or MetaCyc_GI4Z_4961_MONOMER or MetaCyc_GI4Z_5208_MONOMER or MetaCyc_GI4Z_5209_MONOMER or MetaCyc_GI4Z_5356_MONOMER or MetaCyc_GI4Z_201_MONOMER or MetaCyc_GI4Z_393_MONOMER or MetaCyc_GI4Z_771_MONOMER or MetaCyc_GI4Z_2033_MONOMER or MetaCyc_GI4Z_2481_MONOMER or MetaCyc_GI4Z_2746_MONOMER or MetaCyc_GI4Z_2749_MONOMER

9. 5-methyltetrahydrofolate:NAD+ oxidoreductase, EC 1.5.1.20
   H(+) + NADH(2-) + (6R)-5,10-methylenetetrahydrofolate ⇌ 5-methyltetrahydrofolate(2-) + NAD(+)  (intracellular)
   Genes: Bphy_2916 or MetaCyc_GI4Z_2984_MONOMER

10. isocitrate hydro-lyase (cis-aconitate-forming), EC 4.2.1.3
   H2O + cis-aconitate(3-) ⇌ isocitrate(3-)  (intracellular)
   Genes: Bphy_4352 or Bphy_5855 or Bphy_6708 or Bphy_6878

11. Isocitrate:NADP+ oxidoreductase (decarboxylating), EC 1.1.1.42
   CO(2) + 2-oxoglutarate + NADPH ⇌ NADP(+) + isocitrate(3-)  (intracellular)
   Genes: Bphy_0565 or Bphy_5456

12. 3-hydroxypropionate:NADP+ oxidoreductase, EC 1.1.1.-, 1.1.1.298
   H(+) + 3-oxopropanoate + NADPH ⇌ NADP(+) + 3-hydroxypropanoate  (intracellular)
   Genes: Bphy_2450

13. 3-hydroxypropionate:CoA ligase (AMP-forming), EC 6.2.1.36
   diphosphate(3-) + 3-hydroxypropanoyl-CoA(4-) + AMP ⇌ CoA + ATP + 3-hydroxypropanoate  (intracellular)
   Genes: MetaCyc_GI4Z_1628_MONOMER

14. 3-oxopropanoate:NADP+ oxidoreductase (CoA-malonylating), EC 1.2.1.-, 1.2.1.18, 1.2.1.75
   H(+) + malonyl-CoA(5-) + NADPH ⇌ CoA + 3-oxopropanoate + NADP(+)  (intracellular)
   Genes: Bphy_4929 or Bphy_5128 or Bphy_5681

15. 5,10-methylenetetrahydrofolate:NADP+ oxidoreductase, EC 1.5.1.5
   (6R)-5,10-methylenetetrahydrofolate + NADP(+) ⇌ (6R)-5,10-methenyltetrahydrofolate + NADPH  (intracellular)
   Genes: Bphy_1475 or Bphy_5922 or MetaCyc_GI4Z_6027_MONOMER

16. 5,10-Methenyltetrahydrofolate 5-hydrolase (decyclizing), EC 3.5.4.9, 6.3.4.3
   H2O + (6R)-5,10-methenyltetrahydrofolate ⇌ H(+) + 10-formyltetrahydrofolate(2-)  (intracellular)
   Genes: Bphy_1475 or Bphy_5922 or MetaCyc_GI4Z_6001_MONOMER or MetaCyc_GI4Z_1512_MONOMER

17. Formate:tetrahydrofolate ligase (ADP-forming), EC 3.5.4.9, 6.3.4.3
   ATP + formate + (6S)-5,6,7,8-tetrahydrofolate ⇌ 10-formyltetrahydrofolate(2-) + ADP + phosphate  (intracellular)
   Genes: Bphy_0576 or Bphy_2087 or Bphy_2553 or MetaCyc_GI4Z_1512_MONOMER

18. formate:NADP+ oxidoreductase, EC 1.2.1.2, 1.2.1.43
   formate + NADP(+) ⇌ CO(2) + NADPH  (intracellular)
   Genes: Bphy_0726 or Bphy_0727 or Bphy_0728 or Bphy_0729 or Bphy_4517 or Bphy_4518 or Bphy_4519 or Bphy_4520 or MetaCyc_GI4Z_4592_MONOMER or MetaCyc_GI4Z_4593_MONOMER or MetaCyc_GI4Z_4594_MONOMER or MetaCyc_GI4Z_740_MONOMER

19. phosphate:oxaloacetate carboxy-lyase (adding phosphate;phosphoenolpyruvate-forming), EC 4.1.1.31
   H(+) + oxaloacetate + phosphate ⇌ CO(2) + H2O + phosphoenolpyruvate  (intracellular)
   Genes: Bphy_2180 or Bphy_5925 or Bphy_0030

20. carbon-monoxide,water:ferredoxin oxidoreductase, EC 1.2.7.4
   CO(2) + reduced ferredoxin ⇌ oxidized ferredoxin + H2O + carbon monoxide(1+)  (intracellular)
   Genes: Bphy_0093 or Bphy_0095 or Bphy_4547 or Bphy_4548 or Bphy_4549

21. pyruvate:ferredoxin 2-oxidoreductase (CoA-acetylating), EC 1.2.7.-, 1.2.7.1
   H(+) + CO(2) + reduced ferredoxin + acetyl-CoA(4-) ⇌ CoA + oxidized ferredoxin + pyruvate  (intracellular)
   Genes: Bphy_1468 or Bphy_1469 or Bphy_1470 or Bphy_1719 or Bphy_1848 or Bphy_3758 or Bphy_3759 or Bphy_3760 or Bphy_5354 or Bphy_6075 or Bphy_6076 or Bphy_6077 or Bphy_7029 or Bphy_7030 or Bphy_7031 or Bphy_7491 or Bphy_7509

22. 2-oxoglutarate:ferredoxin oxidoreductase (decarboxylating), EC 1.2.7.3
   2 H(+) + CO(2) + 2 reduced ferredoxin + succinyl-CoA(5-) ⇌ CoA + 2 oxidized ferredoxin + 2-oxoglutarate  (intracellular)
   Genes: Bphy_1468 or Bphy_1719 or Bphy_1720 or Bphy_1721 or Bphy_5354 or Bphy_6318

23. ATP:pyruvate,water phosphotransferase, EC 2.7.9.2
   H2O + pyruvate + ATP ⇌ 2 H(+) + AMP + phosphoenolpyruvate + phosphate  (intracellular)
   Genes: Bphy_1099 or Bphy_1321 or Bphy_0460 or MetaCyc_GI4Z_1352_MONOMER or MetaCyc_GI4Z_1125_MONOMER

24. (3S)-citramalyl-CoA pyruvate-lyase (acetyl-CoA-forming), EC 4.1.3.22, 4.1.3.24, 4.1.3.25
   acetyl-CoA(4-) + pyruvate ⇌ (3S)-citramalyl-CoA(5-)  (intracellular)
   Genes: Bphy_5924

25. Pyruvate:carbon-dioxide ligase (ADP-forming), EC 6.4.1.1
   pyruvate + ATP + bicarbonate ⇌ H(+) + oxaloacetate + ADP + phosphate  (intracellular)
   Genes: MetaCyc_GI4Z_2682_MONOMER

26. acetyl-CoA:oxaloacetate C-acetyltransferase [(pro-S)-carboxymethyl-forming, ADP-phosphorylating], EC 2.3.3.8, 4.1.3.6
   CoA + citrate + ATP ⇌ acetyl-CoA(4-) + oxaloacetate + ADP + phosphate  (intracellular)
   Genes: Bphy_0550 or Bphy_4366 or Bphy_4826 or Bphy_5205 or Bphy_4357 or Bphy_4946

27. Acetate:CoA ligase (AMP-forming), EC 6.2.1.1
   diphosphate(3-) + AMP + acetyl-CoA(4-) ⇌ CoA + acetate + ATP  (intracellular)
   Genes: Bphy_1850 or Bphy_1938 or Bphy_4939 or Bphy_5127 or Bphy_7028 or MetaCyc_GI4Z_7106_MONOMER or MetaCyc_GI4Z_1982_MONOMER

28. ATP:acetate phosphotransferase, EC 2.7.2.1, 2.7.2.15
   acetyl phosphate(2-) + ADP ⇌ acetate + ATP  (intracellular)
   Genes: Bphy_3686 or MetaCyc_GI4Z_3756_MONOMER

29. Acetyl-CoA:acetyl-CoA C-acetyltransferase, EC 2.3.1.16, 2.3.1.9
   CoA + acetoacetyl-CoA(4-) ⇌ 2 acetyl-CoA(4-)  (intracellular)
   Genes: Bphy_0178 or Bphy_0970 or Bphy_0975 or Bphy_1030 or Bphy_1703 or Bphy_4497 or Bphy_4922 or Bphy_4941

30. acetyl-CoA:phosphate acetyltransferase, EC 2.3.1.8
   CoA + acetyl phosphate(2-) ⇌ acetyl-CoA(4-) + phosphate  (intracellular)
   Genes: Bphy_3685 or Bphy_6206 or MetaCyc_GI4Z_6284_MONOMER

31. Acetyl-CoA:carbon-dioxide ligase (ADP-forming), EC 6.4.1.2
   H(+) + malonyl-CoA(5-) + ADP + phosphate ⇌ acetyl-CoA(4-) + ATP + bicarbonate  (intracellular)
   Genes: Bphy_1388 or Bphy_2629 or Bphy_2630 or Bphy_4377

32. citrate hydro-lyase (cis-aconitate-forming), EC 4.2.1.3, 4.2.1.4
   H2O + cis-aconitate(3-) ⇌ citrate  (intracellular)
   Genes: Bphy_4352 or Bphy_5855 or Bphy_6708 or Bphy_6878 or MetaCyc_GI4Z_5934_MONOMER or MetaCyc_GI4Z_6956_MONOMER or MetaCyc_GI4Z_4426_MONOMER or MetaCyc_GI4Z_6786_MONOMER

33. (R)-Methylmalonyl-CoA CoA-carbonylmutase, EC 5.4.99.2
   succinyl-CoA(5-) ⇌ (R)-methylmalonyl-CoA(5-)  (intracellular)
   Genes: Bphy_0156 or Bphy_4569

34. 3-Hydroxypropionyl-CoA hydro-lyase, EC 4.2.1.116, 4.2.1.17
   H2O + acryloyl-CoA(4-) ⇌ 3-hydroxypropanoyl-CoA(4-)  (intracellular)
   Genes: Bphy_0198 or Bphy_2431 or Bphy_2688 or MetaCyc_GI4Z_1628_MONOMER

35. L-erythro-3-Methylmalyl-CoA glyoxylate-lyase (propanoyl-CoA-forming), EC 4.1.3.24
   glyoxylate + propionyl-CoA(4-) ⇌ (2R,3S)-β-methylmalyl-CoA  (intracellular)
   Genes: Bphy_5924